One subsystem of lane122s000537_shovill (franciscozorrilla/soil_auxo), a genome-scale metabolic model of an organism or community that the file does not name: 148 reactions and 102 genes (part 2 of 2).
The model file names no subsystems; reactions are grouped by the subsystem or pathway that their identifiers have in BiGG, VMH, KEGG or MetaCyc, so a group may be only a fragment of its pathway.

reaction | equation | compartment | EC | gene rule | PMID
L-methionine transport via ABC system (periplasm) | ATP [cytosol] + H2O [cytosol] + L-Methionine [periplasm] → ADP [cytosol] + H+ [cytosol] + L-Methionine [cytosol] + Phosphate [cytosol] | several | - | (contig00002_359 and contig00009_126) or (contig00002_360 and contig00009_124) or (contig00002_359 and contig00002_360 and contig00009_126) or (contig00002_360 and contig00009_124 and contig00009_126) | -
Magnesium transport in via proton symport (periplasm) | H+ [periplasm] + Magnesium [periplasm] → H+ [cytosol] + Magnesium [cytosol] | several | - | contig00008_121 | -
Methanesulfonate transport via ABC system (periplasm) | ATP [cytosol] + H2O [cytosol] + Methanesulfonate [periplasm] → ADP [cytosol] + H+ [cytosol] + Methanesulfonate [cytosol] + Phosphate [cytosol] | several | - | contig00012_86 or (contig00002_847 and contig00012_86) or (contig00004_347 and contig00007_261) or (contig00006_25 and contig00007_154) or (contig00007_154 and contig00012_86) or (contig00007_261 and contig00012_86) | -
Nitrogen exchange, diffusion (periplasm) | Nitrogen [periplasm] ⇌ Nitrogen [cytosol] | several | - | - | -
Nickel transport out via antiport (periplasm) | H+ [periplasm] + Potassium [periplasm] + Nickel [cytosol] → H+ [cytosol] + Potassium [cytosol] + Nickel [periplasm] | several | - | contig00001_690 or (contig00001_686 and contig00001_690) or (contig00006_107 and contig00008_163) or (contig00001_686 and contig00006_107 and contig00008_163) | -
Ornithine transport via ABC system (periplasm) | ATP [cytosol] + H2O [cytosol] + Ornithine [periplasm] → ADP [cytosol] + H+ [cytosol] + Ornithine [cytosol] + Phosphate [cytosol] | several | 3.6.3.21 | contig00002_117 or contig00012_54 | -
Oxalate:Formate antiporter (periplasm) | Formate [cytosol] + Oxalate [periplasm] ⇌ Formate [periplasm] + Oxalate [cytosol] | several | - | contig00007_211 | -
Phosphatidate transport via ABC system (n-C12:0, periplasm) | ATP [cytosol] + H2O [cytosol] + 1,2-didodecanoyl-sn-glycerol 3-phosphate [cytosol] → ADP [cytosol] + H+ [cytosol] + 1,2-didodecanoyl-sn-glycerol 3-phosphate [periplasm] + Phosphate [cytosol] | several | - | contig00001_527 or contig00002_831 or contig00003_579 | -
Phosphatidate transport via ABC system (n-C14:0, periplasm) | ATP [cytosol] + H2O [cytosol] + 1,2-ditetradecanoyl-sn-glycerol 3-phosphate [cytosol] → ADP [cytosol] + H+ [cytosol] + 1,2-ditetradecanoyl-sn-glycerol 3-phosphate [periplasm] + Phosphate [cytosol] | several | - | contig00001_527 or contig00002_831 or contig00003_579 | -
Phosphatidate transport via ABC system (n-C14:1, periplasm) | ATP [cytosol] + H2O [cytosol] + 1,2-ditetradec-7-enoyl-sn-glycerol 3-phosphate [cytosol] → ADP [cytosol] + H+ [cytosol] + 1,2-ditetradec-7-enoyl-sn-glycerol 3-phosphate [periplasm] + Phosphate [cytosol] | several | - | contig00001_527 or contig00002_831 or contig00003_579 | -
Phosphatidate transport via ABC system (n-C16:0, periplasm) | ATP [cytosol] + H2O [cytosol] + 1,2-dihexadecanoyl-sn-glycerol 3-phosphate [cytosol] → ADP [cytosol] + H+ [cytosol] + 1,2-dihexadecanoyl-sn-glycerol 3-phosphate [periplasm] + Phosphate [cytosol] | several | - | contig00001_527 or contig00002_831 or contig00003_579 | -
Phosphatidate transport via ABC system (n-C16:1, periplasm) | ATP [cytosol] + H2O [cytosol] + 1,2-dihexadec-9-enoyl-sn-glycerol 3-phosphate [cytosol] → ADP [cytosol] + H+ [cytosol] + 1,2-dihexadec-9-enoyl-sn-glycerol 3-phosphate [periplasm] + Phosphate [cytosol] | several | - | contig00001_527 or contig00002_831 or contig00003_579 | -
Phosphatidate transport via ABC system (n-C18:0, periplasm) | ATP [cytosol] + H2O [cytosol] + 1,2-dioctadecanoyl-sn-glycerol 3-phosphate [cytosol] → ADP [cytosol] + H+ [cytosol] + 1,2-dioctadecanoyl-sn-glycerol 3-phosphate [periplasm] + Phosphate [cytosol] | several | - | contig00001_527 or contig00002_831 or contig00003_579 | -
Phosphatidate transport via ABC system (n-C18:1, periplasm) | ATP [cytosol] + H2O [cytosol] + 1,2-dioctadec-11-enoyl-sn-glycerol 3-phosphate [cytosol] → ADP [cytosol] + H+ [cytosol] + 1,2-dioctadec-11-enoyl-sn-glycerol 3-phosphate [periplasm] + Phosphate [cytosol] | several | - | contig00001_527 or contig00002_831 or contig00003_579 | -
Phosphatidylethanolamine transport via ABC system (n-C12:0, periplasm) | ATP [cytosol] + H2O [cytosol] + Phosphatidylethanolamine (didodecanoyl, n-C12:0) [cytosol] → ADP [cytosol] + H+ [cytosol] + Phosphatidylethanolamine (didodecanoyl, n-C12:0) [periplasm] + Phosphate [cytosol] | several | - | contig00001_527 or contig00002_831 or contig00003_579 | -
Phosphatidylethanolamine transport via ABC system (n-C14:1, periplasm) | ATP [cytosol] + H2O [cytosol] + Phosphatidylethanolamine (ditetradec-7-enoyl, n-C14:1) [cytosol] → ADP [cytosol] + H+ [cytosol] + Phosphatidylethanolamine (ditetradec-7-enoyl, n-C14:1) [periplasm] + Phosphate [cytosol] | several | - | contig00001_527 or contig00002_831 or contig00003_579 | -
Phosphatidylethanolamine transport via ABC system (n-C16:1, periplasm) | ATP [cytosol] + H2O [cytosol] + Phosphatidylethanolamine (dihexadec-9enoyl, n-C16:1) [cytosol] → ADP [cytosol] + H+ [cytosol] + Phosphatidylethanolamine (dihexadec-9enoyl, n-C16:1) [periplasm] + Phosphate [cytosol] | several | - | contig00001_527 or contig00002_831 or contig00003_579 | -
Phosphatidylethanolamine transport via ABC system (n-C18:1, periplasm) | ATP [cytosol] + H2O [cytosol] + Phosphatidylethanolamine (dioctadec-11-enoyl, n-C18:1) [cytosol] → ADP [cytosol] + H+ [cytosol] + Phosphatidylethanolamine (dioctadec-11-enoyl, n-C18:1) [periplasm] + Phosphate [cytosol] | several | - | contig00001_527 or contig00002_831 or contig00003_579 | -
Phosphatidylglycerol transport via ABC system (n-C12:0, periplasm) | ATP [cytosol] + H2O [cytosol] + Phosphatidylglycerol (didodecanoyl, n-C12:0) [cytosol] → ADP [cytosol] + H+ [cytosol] + Phosphatidylglycerol (didodecanoyl, n-C12:0) [periplasm] + Phosphate [cytosol] | several | - | contig00001_527 or contig00002_831 or contig00003_579 | -
Phosphatidylglycerol transport via ABC system (n-C14:0, periplasm) | ATP [cytosol] + H2O [cytosol] + Phosphatidylglycerol (ditetradecanoyl, n-C14:0) [cytosol] → ADP [cytosol] + H+ [cytosol] + Phosphatidylglycerol (ditetradecanoyl, n-C14:0) [periplasm] + Phosphate [cytosol] | several | - | contig00001_527 or contig00002_831 or contig00003_579 | -
Phosphatidylglycerol transport via ABC system (n-C14:1, periplasm) | ATP [cytosol] + H2O [cytosol] + Phosphatidylglycerol (ditetradec-7-enoyl, n-C14:1) [cytosol] → ADP [cytosol] + H+ [cytosol] + Phosphatidylglycerol (ditetradec-7-enoyl, n-C14:1) [periplasm] + Phosphate [cytosol] | several | - | contig00001_527 or contig00002_831 or contig00003_579 | -
Phosphatidylglycerol transport via ABC system (n-C16:0, periplasm) | ATP [cytosol] + H2O [cytosol] + Phosphatidylglycerol (dihexadecanoyl, n-C16:0) [cytosol] → ADP [cytosol] + H+ [cytosol] + Phosphatidylglycerol (dihexadecanoyl, n-C16:0) [periplasm] + Phosphate [cytosol] | several | - | contig00001_527 or contig00002_831 or contig00003_579 | -
Phosphatidylglycerol transport via ABC system (n-C16:1, periplasm) | ATP [cytosol] + H2O [cytosol] + Phosphatidylglycerol (dihexadec-9-enoyl, n-C16:1) [cytosol] → ADP [cytosol] + H+ [cytosol] + Phosphatidylglycerol (dihexadec-9-enoyl, n-C16:1) [periplasm] + Phosphate [cytosol] | several | - | contig00001_527 or contig00002_831 or contig00003_579 | -
Phosphatidylglycerol transport via ABC system (n-C18:0, periplasm) | ATP [cytosol] + H2O [cytosol] + Phosphatidylglycerol (dioctadecanoyl, n-C18:0) [cytosol] → ADP [cytosol] + H+ [cytosol] + Phosphatidylglycerol (dioctadecanoyl, n-C18:0) [periplasm] + Phosphate [cytosol] | several | - | contig00001_527 or contig00002_831 or contig00003_579 | -
Phosphatidylglycerol transport via ABC system (n-C18:1, periplasm) | ATP [cytosol] + H2O [cytosol] + Phosphatidylglycerol (dioctadec-11-enoyl, n-C18:1) [cytosol] → ADP [cytosol] + H+ [cytosol] + Phosphatidylglycerol (dioctadec-11-enoyl, n-C18:1) [periplasm] + Phosphate [cytosol] | several | - | contig00001_527 or contig00002_831 or contig00003_579 | -
Phosphatidylglycerophosphate transport via ABC system (n-C12:0, periplasm) | ATP [cytosol] + H2O [cytosol] + Phosphatidylglycerophosphate (didodecanoyl, n-C12:0) [cytosol] → ADP [cytosol] + H+ [cytosol] + Phosphatidylglycerophosphate (didodecanoyl, n-C12:0) [periplasm] + Phosphate [cytosol] | several | - | contig00001_527 or contig00002_831 or contig00003_579 | -
Phosphatidylglycerophosphate transport via ABC system (n-C14:0, periplasm) | ATP [cytosol] + H2O [cytosol] + Phosphatidylglycerophosphate (ditetradecanoyl, n-C14:0) [cytosol] → ADP [cytosol] + H+ [cytosol] + Phosphatidylglycerophosphate (ditetradecanoyl, n-C14:0) [periplasm] + Phosphate [cytosol] | several | - | contig00001_527 or contig00002_831 or contig00003_579 | -
Phosphatidylglycerophosphate transport via ABC system (n-C14:1, periplasm) | ATP [cytosol] + H2O [cytosol] + Phosphatidylglycerophosphate (ditetradec-7-enoyl, n-C14:1) [cytosol] → ADP [cytosol] + H+ [cytosol] + Phosphatidylglycerophosphate (ditetradec-7-enoyl, n-C14:1) [periplasm] + Phosphate [cytosol] | several | - | contig00001_527 or contig00002_831 or contig00003_579 | -
Phosphatidylglycerophosphate transport via ABC system (n-C16:0, periplasm) | ATP [cytosol] + H2O [cytosol] + Phosphatidylglycerophosphate (dihexadecanoyl, n-C16:0) [cytosol] → ADP [cytosol] + H+ [cytosol] + Phosphatidylglycerophosphate (dihexadecanoyl, n-C16:0) [periplasm] + Phosphate [cytosol] | several | - | contig00001_527 or contig00002_831 or contig00003_579 | -
Phosphatidylglycerophosphate transport via ABC system (n-C16:1, periplasm) | ATP [cytosol] + H2O [cytosol] + Phosphatidylglycerophosphate (dihexadec-9-enoyl, n-C16:1) [cytosol] → ADP [cytosol] + H+ [cytosol] + Phosphatidylglycerophosphate (dihexadec-9-enoyl, n-C16:1) [periplasm] + Phosphate [cytosol] | several | - | contig00001_527 or contig00002_831 or contig00003_579 | -
Phosphatidylglycerophosphate transport via ABC system (n-C18:0, periplasm) | ATP [cytosol] + H2O [cytosol] + Phosphatidylglycerophosphate (dioctadecanoyl, n-C18:0) [cytosol] → ADP [cytosol] + H+ [cytosol] + Phosphatidylglycerophosphate (dioctadecanoyl, n-C18:0) [periplasm] + Phosphate [cytosol] | several | - | contig00001_527 or contig00002_831 or contig00003_579 | -
Phosphatidylglycerophosphate transport via ABC system (n-C18:1, periplasm) | ATP [cytosol] + H2O [cytosol] + Phosphatidylglycerophosphate (dioctadec-11-enoyl, n-C18:1) [cytosol] → ADP [cytosol] + H+ [cytosol] + Phosphatidylglycerophosphate (dioctadec-11-enoyl, n-C18:1) [periplasm] + Phosphate [cytosol] | several | - | contig00001_527 or contig00002_831 or contig00003_579 | -
L-phenylalanine reversible transport via proton symport (periplasm) | H+ [periplasm] + L-Phenylalanine [periplasm] → H+ [cytosol] + L-Phenylalanine [cytosol] | several | - | contig00008_30 | -
H+/Propionate symporter (periplasm) | H+ [periplasm] + Propionate (n-C3:0) [periplasm] → H+ [cytosol] + Propionate (n-C3:0) [cytosol] | several | - | - | -
Propanol transport in via proton symport (periplasm) | H+ [periplasm] + 1-Propanol [periplasm] → H+ [cytosol] + 1-Propanol [cytosol] | several | - | - | -
L-Prolinylglycine (Pro-Gly) transport via ABC system (periplasm) | ATP [cytosol] + H2O [cytosol] + L-Prolinylglycine [periplasm] → ADP [cytosol] + H+ [cytosol] + Phosphate [cytosol] + L-Prolinylglycine [cytosol] | several | - | (contig00002_131 and contig00002_132 and contig00007_125) or (contig00002_131 and contig00002_132 and contig00002_61 and contig00002_62) or (contig00002_131 and contig00002_132 and contig00002_62 and contig00007_125) | -
Putrescine transport via ABC system (periplasm) | ATP [cytosol] + H2O [cytosol] + Putrescine [periplasm] → ADP [cytosol] + H+ [cytosol] + Phosphate [cytosol] + Putrescine [cytosol] | several | 3.6.3.31 | contig00001_787 or contig00007_158 or (contig00001_787 and contig00004_266) | -
Pyruvate reversible transport via proton symport (periplasm) | H+ [periplasm] + Pyruvate [periplasm] → H+ [cytosol] + Pyruvate [cytosol] | several | - | - | -
D-ribose transport via ABC system (periplasm) | ATP [cytosol] + H2O [cytosol] + D-Ribose [periplasm] → ADP [cytosol] + H+ [cytosol] + Phosphate [cytosol] + D-Ribose [cytosol] | several | 3.6.3.17 | contig00001_1017 or contig00002_778 or contig00006_240 or (contig00001_185 and contig00004_60 and contig00015_8) or (contig00001_184 and contig00001_185 and contig00007_24 and contig00015_8) | -
D-sorbitol transport via PEP:Pyr PTS (periplasm) | Phosphoenolpyruvate [cytosol] + D-Sorbitol [periplasm] → Pyruvate [cytosol] + D-Sorbitol 6-phosphate [cytosol] | several | - | contig00001_1079 | -
L-serine via sodium symport (periplasm) | Sodium [periplasm] + L-Serine [periplasm] → Sodium [cytosol] + L-Serine [cytosol] | several | - | contig00002_297 | -
Sulfite transport via ABC system (periplasm) | ATP [cytosol] + H2O [cytosol] + Sulfite [periplasm] → ADP [cytosol] + H+ [cytosol] + Phosphate [cytosol] + Sulfite [cytosol] | several | - | contig00004_195 and contig00007_280 and contig00007_281 and contig00007_282 | -
Sulfoacetate transport via ABC system (periplasm) | ATP [cytosol] + H2O [cytosol] + Sulfoacetate [periplasm] → ADP [cytosol] + H+ [cytosol] + Phosphate [cytosol] + Sulfoacetate [cytosol] | several | - | contig00012_86 or (contig00002_847 and contig00012_86) or (contig00004_347 and contig00007_261) or (contig00006_25 and contig00007_154) or (contig00007_154 and contig00012_86) or (contig00007_261 and contig00012_86) | -
Taurine transport via ABC system (periplasm) | ATP [cytosol] + H2O [cytosol] + Taurine [periplasm] → ADP [cytosol] + H+ [cytosol] + Phosphate [cytosol] + Taurine [cytosol] | several | 3.6.3.36 | (contig00006_25 and contig00007_154) or (contig00007_153 and contig00007_154) or (contig00007_153 and contig00017_22) | -
Thiamine transport via ABC system (periplasm) | ATP [cytosol] + H2O [cytosol] + Thiamin [periplasm] → ADP [cytosol] + H+ [cytosol] + Phosphate [cytosol] + Thiamin [cytosol] | several | - | contig00007_156 | -
L-threonine  via sodium symport (periplasm) | Sodium [periplasm] + L-Threonine [periplasm] → Sodium [cytosol] + L-Threonine [cytosol] | several | - | contig00002_297 | -
L-tryptophan reversible transport via proton symport (periplasm) | H+ [periplasm] + L-Tryptophan [periplasm] → H+ [cytosol] + L-Tryptophan [cytosol] | several | - | contig00008_30 | -
L-tyrosine reversible transport via proton symport (periplasm) | H+ [periplasm] + L-Tyrosine [periplasm] → H+ [cytosol] + L-Tyrosine [cytosol] | several | - | contig00008_30 | -
Uridine transport in via proton symport (periplasm) | H+ [periplasm] + Uridine [periplasm] → H+ [cytosol] + Uridine [cytosol] | several | - | - | -
L-valine transport via ABC system (periplasm) | ATP [cytosol] + H2O [cytosol] + L-Valine [periplasm] → ADP [cytosol] + H+ [cytosol] + Phosphate [cytosol] + L-Valine [cytosol] | several | - | contig00006_240 | -
L-valine reversible transport via proton symport (periplasm) | H+ [periplasm] + L-Valine [periplasm] → H+ [cytosol] + L-Valine [cytosol] | several | - | contig00003_163 | -
Zinc transport out via antiport (periplasm) | H+ [periplasm] + Potassium [periplasm] + Zinc [cytosol] → H+ [cytosol] + Potassium [cytosol] + Zinc [periplasm] | several | - | contig00001_690 or (contig00001_686 and contig00001_690) or (contig00006_107 and contig00008_163) or (contig00001_686 and contig00006_107 and contig00008_163) | -
L-arabinose transport via ABC system (periplasm) | L-Arabinose [periplasm] + ATP [cytosol] + H2O [cytosol] → ADP [cytosol] + L-Arabinose [cytosol] + H+ [cytosol] + Phosphate [cytosol] | several | 3.6.3.17 | contig00009_3 | -
L-arabinose transport via proton antiport (periplasm) | L-Arabinose [cytosol] + H+ [periplasm] → L-Arabinose [periplasm] + H+ [cytosol] | several | - | contig00001_1158 | -
Choline transport via ABC system (periplasm) | ATP [cytosol] + Choline [periplasm] + H2O [cytosol] → ADP [cytosol] + Choline [cytosol] + H+ [cytosol] + Phosphate [cytosol] | several | - | contig00004_344 or contig00015_50 | -
Choline transport via proton antiport (periplasm) | Choline [cytosol] + H+ [periplasm] → Choline [periplasm] + H+ [cytosol] | several | - | - | -
Chromate transport via ABC system (periplasm) | ATP [cytosol] + Chromate [periplasm] + H2O [cytosol] → ADP [cytosol] + Chromate [cytosol] + H+ [cytosol] + Phosphate [cytosol] | several | - | contig00004_195 and contig00007_280 and contig00007_281 and contig00007_282 | -
Chromate transport out via proton antiport (cytoplasm to periplasm) | Chromate [cytosol] + H+ [periplasm] → Chromate [periplasm] + H+ [cytosol] | several | - | contig00002_758 and contig00002_759 | -
D-arabinose transport via proton symport (periplasm) | D Arabinose [periplasm] + H+ [periplasm] → D Arabinose [cytosol] + H+ [cytosol] | several | - | - | -
D-arabinose transport via proton antiport (periplasm) | D Arabinose [cytosol] + H+ [periplasm] → D Arabinose [periplasm] + H+ [cytosol] | several | - | contig00001_1158 | -
Glycine betaine transport via ABC system (periplasm) | ATP [cytosol] + Glycine betaine [periplasm] + H2O [cytosol] → ADP [cytosol] + Glycine betaine [cytosol] + H+ [cytosol] + Phosphate [cytosol] | several | - | contig00004_344 or contig00007_227 or contig00015_50 | -
Glycine betaine transport via proton antiport (periplasm) | Glycine betaine [cytosol] + H+ [periplasm] → Glycine betaine [periplasm] + H+ [cytosol] | several | - | - | -
Glutathione export via ABC system (cytoplasm to periplasm) | ATP [cytosol] + Reduced glutathione [cytosol] + H2O [cytosol] → ADP [cytosol] + Reduced glutathione [periplasm] + H+ [cytosol] + Phosphate [cytosol] | several | - | contig00002_827 or (contig00001_315 and contig00010_55) | -
Reduced glutathione via ABC system (periplasm) | ATP [cytosol] + Reduced glutathione [periplasm] + H2O [cytosol] → ADP [cytosol] + Reduced glutathione [cytosol] + H+ [cytosol] + Phosphate [cytosol] | several | - | contig00002_128 and contig00002_129 and contig00002_130 and contig00007_129 | -
Melibiose transport in via symport (periplasm) | H+ [periplasm] + Melibiose [periplasm] → H+ [cytosol] + Melibiose [cytosol] | several | - | contig00007_75 | -
Melibiose transport in via antiport (periplasm) | H+ [periplasm] + Melibiose [cytosol] → H+ [cytosol] + Melibiose [periplasm] | several | - | contig00001_1158 | -
Spermidine transport via ABC system (periplasm) | ATP [cytosol] + H2O [cytosol] + Spermidine [periplasm] → ADP [cytosol] + H+ [cytosol] + Phosphate [cytosol] + Spermidine [cytosol] | several | 3.6.3.31 | contig00001_787 or contig00007_158 or (contig00001_787 and contig00004_266) | -
Spermidine transport out via proton antiport (periplasm) | H+ [periplasm] + Spermidine [cytosol] → H+ [cytosol] + Spermidine [periplasm] | several | - | contig00001_573 and contig00007_134 | -

Subsystem: Transport, Inner Membrane